Histidine metabolism in Pannonibacter phragmitetus
Subsystem of KBase model GCF_001484065.1, a genome-scale metabolic model of Pannonibacter phragmitetus. It holds 16 reactions and 26 genes.
The model file names no subsystems; reactions are grouped by the subsystem or pathway that their identifiers have in BiGG, VMH, KEGG or MetaCyc, so a group may be only a fragment of its pathway.

1. 5-Amino-2-oxopentanoate:2-oxoglutarate aminotransferase, EC 2.6.1.9
   2-Oxoglutarate + L-histidinol-phosphate <=> L-Glutamate + imidazole acetol-phosphate  (cytosol)
   Genes: APZ00_RS07440

2. N-Formyl-L-glutamate amidohydrolase, EC 3.5.1.68
   H2O + N-Formyl-L-glutamate <=> L-Glutamate + Formate  (cytosol)
   Genes: APZ00_RS19990 and APZ00_RS07510 and APZ00_RS09260

3. 1-(5-phospho-D-ribosyl)-ATP:diphosphate phospho-alpha-D-ribosyl-transferase, EC 2.4.2.17
   ATP + PRPP => PPi + H+ + Phosphoribosyl-ATP  (cytosol)
   Genes: APZ00_RS01520 or APZ00_RS01515

4. Phosphoribosyl-ATP pyrophosphohydrolase, EC 3.6.1.31
   H2O + Phosphoribosyl-ATP => PPi + 2 H+ + Phosphoribosyl-AMP  (cytosol)
   Genes: APZ00_RS21900 and APZ00_RS04680

5. 1-(5-phospho-D-ribosyl)-AMP 1,6-hydrolase, EC 3.5.4.19
   H2O + Phosphoribosyl-AMP <=> phosphoribosylformiminoaicar-phosphate  (cytosol)
   Genes: APZ00_RS21900 and APZ00_RS04680

6. N-(5'-Phospho-D-ribosylformimino)-5-amino-1- (5''-phospho-D-ribosyl)-4-imidazolecarboxamide ketol-isomerase, EC 5.3.1.16
   H+ + phosphoribosylformiminoaicar-phosphate <=> phosphoribulosylformimino-AICAR-phosphate  (cytosol)
   Genes: APZ00_RS04690

7. Imidazole-glycerol-3-phosphate synthase, EC 2.4.2.-, 4.1.3.-, 4.3.2.10
   L-Glutamine + phosphoribulosylformimino-AICAR-phosphate => L-Glutamate + 2 H+ + D-erythro-imidazol-glycerol-phosphate + AICAR  (cytosol)
   Genes: APZ00_RS04685 and APZ00_RS04695

8. D-erythro-1-(Imidazol-4-yl)glycerol 3-phosphate hydro-lyase, EC 4.2.1.19
   D-erythro-imidazol-glycerol-phosphate => H2O + imidazole acetol-phosphate  (cytosol)
   Genes: APZ00_RS04705

9. L-Histidinol-phosphate phosphohydrolase, EC 3.1.3.15
   H2O + L-histidinol-phosphate => Phosphate + L-Histidinol  (cytosol)
   Genes: APZ00_RS09255

10. L-Histidinol:NAD+ oxidoreductase, EC 1.1.1.23
   NAD + L-Histidinol <=> NADH + H+ + L-Histidinal  (cytosol)
   Genes: APZ00_RS24085

11. L-Histidinal:NAD+ oxidoreductase, EC 1.1.1.23
   H2O + NAD + L-Histidinal => NADH + 2 H+ + L-Histidine  (cytosol)
   Genes: APZ00_RS24085

12. L-histidine ammonia-lyase (urocanate-forming), EC 4.3.1.3
   L-Histidine => NH3 + Urocanate  (cytosol)
   Genes: APZ00_RS19995

13. 4,5-Dihydro-4-oxo-5-imidazolepropanoate hydro-lyase, EC 4.2.1.49
   H+ + 4-Imidazolone-5-propanoate <=> H2O + Urocanate  (cytosol)
   Genes: APZ00_RS19985

14. 4-imidazolone-5-propanoate amidohydrolase, EC 3.5.2.7
   H2O + H+ + 4-Imidazolone-5-propanoate => N-Formimino-L-glutamate  (cytosol)
   Genes: APZ00_RS20000

15. N-Formimino-L-glutamate iminohydrolase, EC 3.5.3.13
   H2O + N-Formimino-L-glutamate <=> NH3 + N-Formyl-L-glutamate  (cytosol)
   Genes: APZ00_RS20005

16. Imidazole acetaldehyde:NAD+ oxidoreductase, EC 1.2.1.3
   H2O + NAD + Imidazole acetaldehyde => NADH + 2 H+ + 4-Imidazoleacetate  (cytosol)
   Genes: APZ00_RS24465 and APZ00_RS23545 and APZ00_RS25315 and APZ00_RS17945 and APZ00_RS04915 and APZ00_RS02060 and APZ00_RS12480 and APZ00_RS02165